One subsystem of AGORA2 Escherichia coli KTE195, a genome-scale metabolic model of Escherichia coli KTE195, version 2.01: 29 reactions and 56 genes.

1. alpha-D-mannosyl-3-phosphoglycerate phosphohydrolase
   2-(alpha-D-Mannosyl)-3-phosphoglycerate + H2O ⇌ H+ + 2(alpha-D-Mannosyl)-D-glycerate + phosphate  (cytosol)
   Genes: WP_001467942.1

2. D-Fructose 2-phosphate phosphatase
   beta-D-Fructose 2-phosphate + H2O ⇌ D-Fructose + H+ + phosphate  (cytosol)
   Genes: WP_001298457.1

3. Hexokinase (D-Fructose:ATP), EC 2.7.1.1, 2.7.1.4
   ATP + D-Fructose → ADP + D-Fructose 6-phosphate + H+  (cytosol)

4. ADP:D-fructose-6-phosphate 1-phosphotransferase
   ADP + D-Fructose 6-phosphate ⇌ AMP + D-Fructose 1,6-bisphosphate + H+  (cytosol)
   Genes: A151_RS23945 or WP_000196715.1 or WP_001361088.1

5. mannitol-1-phosphate 5-dehydrogenase, EC 1.1.1.17
   D-Mannitol 1-phosphate + NAD+ ⇌ D-Fructose 6-phosphate + H+ + NADH  (cytosol)
   Genes: (WP_071526771.1 or A151_RS00585 or WP_071593803.1 or WP_000645408.1) or (WP_071593803.1 or WP_000645408.1 or WP_071526771.1 or A151_RS00585)

6. Mannose-6-Phosphate Isomerase, EC 5.3.1.8
   D-Mannose 6-phosphate ⇌ D-Fructose 6-phosphate  (cytosol)
   Genes: WP_001170644.1 or A151_RS12040 or A151_RS09440

7. sorbitol-6-phosphate dehydrogenase, EC 1.1.1.140
   NAD+ + D-Sorbitol 6-phosphate ⇌ D-Fructose 6-phosphate + H+ + NADH  (cytosol)
   Genes: (WP_001195436.1 or A151_RS22505 or A151_RS06585) or (A151_RS06585 or A151_RS22505 or WP_001195436.1)

8. Ketohexokinase, EC 2.7.1.3
   ATP + D-Fructose → ADP + D-Fructose 1-phosphate + H+  (cytosol)
   Genes: A151_RS22765

9. D-Fructose 1-Phosphate D-Glyceraldehyde-3-Phosphate-Lyase, EC 4.1.2.13
   D-Fructose 1-phosphate ⇌ Dihydroxyacetone phosphate + D-Glyceraldehyde  (cytosol)
   Genes: A151_RS05430 or WP_000440772.1

10. L-fuculose 1-phosphate aldolase, EC 4.1.2.17
   L-Fuculose 1-phosphate ⇌ Dihydroxyacetone phosphate + (S)-lactaldehyde  (cytosol)
   Genes: A151_RS06085 or A151_RS02975

11. Rhamnulose-1-phosphate aldolase, EC 4.1.2.19
   L-Rhamnulose 1-phosphate ⇌ Dihydroxyacetone phosphate + (S)-lactaldehyde  (cytosol)
   Genes: WP_001179744.1 or A151_RS23155

12. Triokinase, EC 2.7.1.28
   ATP + D-Glyceraldehyde → ADP + Glyceraldehyde 3-phosphate + H+  (cytosol)
   Genes: A151_RS17605

13. xylose isomerase, EC 5.3.1.5
   D-glucose ⇌ D-Fructose  (cytosol)
   Genes: (A151_RS00730 or WP_001149592.1) or (WP_000789981.1 or A151_RS22480)

14. ATP:erythritol 4-phosphotransferase
   ATP + Erythritol ⇌ ADP + D-Erythritol 4-phosphate  (cytosol)
   Genes: A151_RS23040 or WP_000136804.1

15. Fructose-2, 6-Bisphosphate 2-Phosphatase, EC 3.1.3.46
   beta-D-fructofuranose 2,6-bisphosphate(4-) + H2O → D-Fructose 6-phosphate + phosphate  (cytosol)
   Genes: A151_RS17755 or A151_RS22960 or A151_RS22955 or A151_RS22945

16. L-fucose isomerase, EC 5.3.1.25
   L-fucose ⇌ L-fuculose  (cytosol)
   Genes: A151_RS06075 or WP_000724161.1

17. L-fuculokinase, EC 2.7.1.51
   ATP + L-fuculose → ADP + L-Fuculose 1-phosphate + H+  (cytosol)
   Genes: (WP_000808353.1 or A151_RS06070) or WP_001171678.1

18. Fucokinase, EC 2.7.1.52
   ATP + L-fucose → ADP + L-Fucose 1-phosphate + H+  (cytosol)
   Genes: WP_000091263.1 or A151_RS08870

19. Hexokinase (D-Mannose:ATP), EC 2.7.1.1, 2.7.1.7
   ATP + D-Mannose → ADP + H+ + D-Mannose 6-phosphate  (cytosol)

20. Phosphomannomutase, EC 5.4.2.8
   D-Mannose 1-phosphate ⇌ D-Mannose 6-phosphate  (cytosol)
   Genes: A151_RS09445

21. Mannose-1-Phosphate Guanylyltransferase (GDP), EC 2.7.7.22
   GDP + H+ + D-Mannose 1-phosphate → GDP-alpha-D-mannose(2-) + phosphate  (cytosol)
   Genes: A151_RS09440 or A151_RS09440

22. GDP-D-Mannose Dehydratase, EC 4.2.1.47
   GDP-alpha-D-mannose(2-) → GDP-4-dehydro-6-deoxy-alpha-D-mannose(2-) + H2O  (cytosol)
   Genes: A151_RS09420 or WP_000048190.1

23. GDP-L-Fucose Synthase, EC 1.1.1.271
   GDP-4-dehydro-6-deoxy-alpha-D-mannose(2-) + H+ + NADPH → GDP-L-fucose(2-) + NADP+  (cytosol)
   Genes: A151_RS09425

24. Alpha-galactosidase (EC 3.2.1.22)
   H2O + mannotriose (beta-1,4) ⇌ D-Galactose + Melibiose  (cytosol)
   Genes: A151_RS21910

25. mannitol 1 phosphatase
   H2O + D-Mannitol 1-phosphate → D-Mannitol + phosphate  (cytosol)
   Genes: A151_RS15320

26. L-rhamnose isomerase, EC 5.3.1.14
   L-Rhamnose ⇌ L-Rhamnulose  (cytosol)
   Genes: (A151_RS23150 or WP_001534940.1) or (WP_001534940.1 or A151_RS23150)

27. rhamnulokinase, EC 2.7.1.5
   ATP + L-Rhamnulose → ADP + H+ + L-Rhamnulose 1-phosphate  (cytosol)
   Genes: WP_000144095.1 or A151_RS23145

28. salicylaldehyde:NAD+ oxidoreductase
   H2O + NAD+ + Salicylaldehyde ⇌ 2 H+ + NADH + Salicylic acid, o-Hydroxybenzoic acid  (cytosol)
   Genes: WP_001289180.1 or WP_000799949.1 or A151_RS01440

29. L-sorbose 1-phosphate reductase, EC 1.1.1.-
   NADPH + L-Sorbose 1-phosphate ⇌ NADP+ + D-Sorbitol 6-phosphate  (cytosol)
   Genes: A151_RS22530 or WP_000858565.1 or WP_000853238.1

Subsystem: Fructose and mannose metabolism